filtered-Reactions.tbl (DriesClose/Validation-PaRMMoSaHN): gamma-hexachlorocyclohexane degradation
Organism: an organism or community that the file does not name
3 reactions and 4 genes.

1. 3-oxoadipate:NAD+ oxidoreductase (rxn02141_c0), EC 1.3.1.32
   H+ + NADH + Maleylacetate → NAD + 3-Oxoadipate  (cytosol)
   Genes: HFBJIN_04055 or HFBJIN_11770 or HFBJIN_13430 or HFBJIN_25270
   KEGG R02988; MetaNetX MNXR107871

2. 3-oxoadipate:NADP+ oxidoreductase (rxn02142_c0), EC 1.3.1.32
   H+ + NADPH + Maleylacetate → NADP + 3-Oxoadipate  (cytosol)
   Genes: HFBJIN_04055 or HFBJIN_11770 or HFBJIN_13430 or HFBJIN_25270
   KEGG R02989; MetaNetX MNXR107872

3. maleylacetate reductase (rxn16086_c0), EC 1.3.1.32
   H+ + NADH + 5-Methylmaleylacetate → NAD + 2-Methyl-3-oxoadipate  (cytosol)
   Genes: HFBJIN_04055 or HFBJIN_11770 or HFBJIN_13430 or HFBJIN_25270